A KEGG organism pathway
Organism: Nitratidesulfovibrio vulgaris Hildenborough (Prokaryotes > Bacteria > Thermodesulfobacteriota > Nitratidesulfovibrio)
The steps and any description are KEGG's general ones. This genome's genes are matched to them by orthology.

Reactions:
Phenylacetic acid => Phenylacetyl-CoA. ATP + Phenylacetic acid + CoA <=> AMP + Diphosphate + Phenylacetyl-CoA (R02539, EC 6.2.1.30). Catalysed by phenylacetate-CoA ligase: paaK-1 (DVU_0489), paaK-2 (DVU_1615).
Phenylacetyl-CoA => Phenylacetic acid. Phenylacetyl-CoA + H2O <=> Phenylacetic acid + CoA (R09840, EC 3.1.2.-). Catalysed by acyl-CoA thioesterase: DVU_0601.
Phenylpyruvate <=> L-Phenylalanine. L-Phenylalanine + 2-Oxoglutarate <=> Phenylpyruvate + L-Glutamate (R00694, EC 2.6.1.1, 2.6.1.9). Catalysed by aspartate aminotransferase: aspB (DVU_3223); histidinol-phosphate aminotransferase: hisC (DVU_1029); aspartate aminotransferase: DVU_0841.
L-Phenylalanine => Phenethylamine. L-Phenylalanine <=> Phenethylamine + CO2 (R00699, EC 4.1.1.28). Catalysed by aromatic-L-amino-acid/L-tryptophan decarboxylase: DVU_0867.

Name of this pathway: Phenylalanine metabolism - Nitratidesulfovibrio vulgaris Hildenborough
KEGG pathway dvu00360
Class: Metabolism > Amino acid metabolism
